Path2Models BMID000000140875: Synthesis and degradation of ketone bodies
Organism: Aeromonas salmonicida (strain A449)
2 reactions and 2 genes.
The model assigns no subsystems; reactions are grouped by the KEGG pathway of their KEGG reaction, so a group may be only a fragment of its pathway. Arrows are two-way because the pipeline did not curate directions.

- CoA + acetoacetyl-CoA(4-) <=> 2 acetyl-CoA(4-) in the intracellular. Acetyl-CoA:acetyl-CoA C-acetyltransferase (EC 2.3.1.16, 2.3.1.9), encoded by ASA_2159. KEGG R00238.
- acetoacetate + acetyl-CoA(4-) <=> (3S)-3-hydroxy-3-methylglutaryl-CoA(5-) in the intracellular. (S)-3-hydroxy-3-methylglutaryl-CoA acetoacetate-lyase (acetyl-CoA-forming) (EC 4.1.3.4), encoded by ASA_1908. KEGG R01360.

Genes: ASA_2159, ASA_1908